One subsystem of SRR9206068.asm1 (Gibbons-Lab/2021_microbiome_course_data), a genome-scale metabolic model of an organism or community that the file does not name: 27 reactions and 38 genes.
The model file names no subsystems; reactions are grouped by the subsystem or pathway that their identifiers have in BiGG, VMH, KEGG or MetaCyc, so a group may be only a fragment of its pathway.

reaction | equation | compartment | EC | gene rule | PMID
ATP synthase (four protons for one ATP) (periplasm) | ADP [cytosol] + 4 H+ [periplasm] + Phosphate [cytosol] <-> ATP [cytosol] + H2O [cytosol] + 3 H+ [cytosol] | several | 3.6.3.14 | (k141_43_527 and k141_43_528) or (k141_43_528 and k141_43_535) or (k141_43_528 and k141_43_532 and k141_43_535) or (k141_43_528 and k141_43_530 and k141_43_532 and k141_43_535) | -
Calcium transport via ABC system | ATP [cytosol] + Calcium [extracellular space] + H2O [cytosol] -> ADP [cytosol] + Calcium [cytosol] + H+ [cytosol] + Phosphate [cytosol] | several | 3.6.3.8 | k141_38_15 | -
Cytochrome oxidase bd (ubiquinol-8: 2 protons) | 2 H+ [cytosol] + 0.5 O2 [cytosol] + Ubiquinol-8 [cytosol] -> H2O [cytosol] + 2 H+ [extracellular space] + Ubiquinone-8 [cytosol] | several | - | k141_43_851 | -
Cytochrome oxidase bd (ubiquinol-8: 2 protons) (periplasm) | 2 H+ [cytosol] + 0.5 O2 [cytosol] + Ubiquinol-8 [cytosol] -> H2O [cytosol] + 2 H+ [periplasm] + Ubiquinone-8 [cytosol] | several | - | k141_43_851 | -
Hydrogenase (ubiquinone-8: 2 protons) (periplasm) | Hydrogen [cytosol] + 2 H+ [cytosol] + Ubiquinone-8 [cytosol] -> 2 H+ [periplasm] + Ubiquinol-8 [cytosol] | several | - | k141_27_25 | -
D-lactate dehydrogenase | D-Lactate + Ubiquinone-8 -> Pyruvate + Ubiquinol-8 | cytosol | - | k141_27_422 | -
Pyruvate oxidase | H2O + Pyruvate + Ubiquinone-8 -> Acetate + CO2 + Ubiquinol-8 | cytosol | - | k141_42_42 | -
L-Lactate dehydrogenase (ubiquinone) | L-Lactate + Ubiquinone-8 -> Pyruvate + Ubiquinol-8 | cytosol | 1.1.2.3 | k141_40_144 | -
NADH dehydrogenase (ubiquinone-8 & 3 protons) (periplasm) | 4 H+ [cytosol] + Nicotinamide adenine dinucleotide - reduced [cytosol] + Ubiquinone-8 [cytosol] -> 3 H+ [periplasm] + Nicotinamide adenine dinucleotide [cytosol] + Ubiquinol-8 [cytosol] | several | 1.6.5.3 | (k141_27_24 and k141_27_25 and k141_27_26 and k141_27_27 and k141_27_29 and k141_27_31) or (k141_27_24 and k141_27_25 and k141_27_26 and k141_27_27 and k141_27_29 and k141_27_31 and k141_27_33) or (k141_27_24 and k141_27_25 and k141_27_26 and k141_27_29 and k141_27_30 and k141_27_31 and k141_27_33) | -
NADH dehydrogenase (demethylmenaquinone-8 & 3 protons) (periplasm) | 2-Demethylmenaquinone 8 [cytosol] + 4 H+ [cytosol] + Nicotinamide adenine dinucleotide - reduced [cytosol] -> 2-Demethylmenaquinol 8 [cytosol] + 3 H+ [periplasm] + Nicotinamide adenine dinucleotide [cytosol] | several | 1.6.5.3 | (k141_27_24 and k141_27_25 and k141_27_26 and k141_27_27 and k141_27_29 and k141_27_31) or (k141_27_24 and k141_27_25 and k141_27_26 and k141_27_27 and k141_27_29 and k141_27_31 and k141_27_33) | -
NADH dehydrogenase (ubiquinone-8 ) | H+ + Nicotinamide adenine dinucleotide - reduced + Ubiquinone-8 -> Nicotinamide adenine dinucleotide + Ubiquinol-8 | cytosol | - | k141_27_33 or k141_63_48 or (k141_27_25 and k141_27_26 and k141_27_27 and k141_27_29 and k141_27_31 and k141_27_32) | -
NADH dehydrogenase (demethylmenaquinone-8 & 0 protons) | 2-Demethylmenaquinone 8 + H+ + Nicotinamide adenine dinucleotide - reduced -> 2-Demethylmenaquinol 8 + Nicotinamide adenine dinucleotide | cytosol | - | k141_63_48 or (k141_27_24 and k141_27_25 and k141_27_26 and k141_27_27 and k141_27_31) or (k141_27_25 and k141_27_26 and k141_27_27 and k141_27_29 and k141_27_31 and k141_27_32) | -
NAD transhydrogenase | Nicotinamide adenine dinucleotide + Nicotinamide adenine dinucleotide phosphate - reduced -> Nicotinamide adenine dinucleotide - reduced + Nicotinamide adenine dinucleotide phosphate | cytosol | 1.6.1.1, 1.6.1.2, 1.6.1.3 | k141_49_33 or k141_49_47 | -
Nitrite Reductase (NADH) | 5 H+ + 3 Nicotinamide adenine dinucleotide - reduced + Nitrite -> 2 H2O + 3 Nicotinamide adenine dinucleotide + Ammonium | cytosol | 1.7.1.15, 1.7.1.4 | k141_27_296 | -
Polyphosphate kinase | ATP + Phosphate -> ADP + Diphosphate | cytosol | - | k141_40_250 or k141_42_55 or k141_43_84 | -
Polyphosphate kinase | ATP + Diphosphate -> ADP + Inorganic triphosphate | cytosol | - | k141_40_250 or k141_42_55 or k141_43_84 | -
Quinol monooxygenase (Ubiquinol-8) | 2 O2 + Ubiquinol-8 -> 2 H+ + 2 Superoxide anion + Ubiquinone-8 | cytosol | - | - | -
Succinate dehyrdogenase | Flavin adenine dinucleotide reduced + Ubiquinone-8 -> Flavin adenine dinucleotide oxidized + Ubiquinol-8 | cytosol | - | k141_42_27 | -
Succinate dehydrogenase (irreversible) | Ubiquinone-8 + Succinate -> Fumarate + Ubiquinol-8 | cytosol | - | k141_53_15 or (k141_53_15 and k141_53_71) | -
NAD(P) transhydrogenase (periplasm) | 2 H+ [periplasm] + Nicotinamide adenine dinucleotide - reduced [cytosol] + Nicotinamide adenine dinucleotide phosphate [cytosol] -> 2 H+ [cytosol] + Nicotinamide adenine dinucleotide [cytosol] + Nicotinamide adenine dinucleotide phosphate - reduced [cytosol] | several | 1.6.1.1 | k141_49_47 | -
Thioredoxin reductase (NADPH) | H+ + Nicotinamide adenine dinucleotide phosphate - reduced + Oxidized thioredoxin -> Nicotinamide adenine dinucleotide phosphate + Reduced thioredoxin | cytosol | 1.6.4.5, 1.8.1.9 | k141_12_73 or k141_15_251 or k141_22_105 or k141_27_169 or k141_43_58 or (k141_12_73 and k141_15_251) or (k141_12_73 and k141_27_169) or (k141_12_73 and k141_22_78 and k141_27_169) | -
Cytochrome oxidase bd (menaquinol-8: 2 protons) (periplasm) | 2 H+ [cytosol] + Menaquinol 8 [cytosol] + 0.5 O2 [cytosol] -> H2O [cytosol] + 2 H+ [periplasm] + Menaquinone 8 [cytosol] | several | - | k141_43_851 or (k141_15_332 and k141_43_589 and k141_43_851) | -
L-Lactate dehydrogenase (menaquinone) | L-Lactate + Menaquinone 8 -> Menaquinol 8 + Pyruvate | cytosol | 1.1.2.3 | k141_40_144 | -
Trithionate Reductase | Menaquinol 8 [cytosol] + Trithionate [periplasm] -> 4 H+ [cytosol] + Menaquinone 8 [cytosol] + Sulfite [periplasm] + Thiosulfate [periplasm] | several | - | - | -
NADH dehydrogenase (menaquinone-8 & 0 protons) | H+ + Menaquinone 8 + Nicotinamide adenine dinucleotide - reduced -> Menaquinol 8 + Nicotinamide adenine dinucleotide | cytosol | - | k141_63_48 or (k141_27_24 and k141_27_25 and k141_27_26 and k141_27_27 and k141_27_31) or (k141_27_25 and k141_27_26 and k141_27_27 and k141_27_29 and k141_27_31 and k141_27_32) | -
NADH dehydrogenase (menaquinone-8 & 3 protons) (periplasm) | 4 H+ [cytosol] + Menaquinone 8 [cytosol] + Nicotinamide adenine dinucleotide - reduced [cytosol] -> 3 H+ [periplasm] + Menaquinol 8 [cytosol] + Nicotinamide adenine dinucleotide [cytosol] | several | 1.6.5.3 | (k141_27_24 and k141_27_25 and k141_27_26 and k141_27_27 and k141_27_29 and k141_27_31) or (k141_27_24 and k141_27_25 and k141_27_26 and k141_27_27 and k141_27_29 and k141_27_31 and k141_27_33) | -
NADPH Quinone Reductase (Menaquinone-8) | H+ + Menaquinone 8 + Nicotinamide adenine dinucleotide phosphate - reduced -> Menaquinol 8 + Nicotinamide adenine dinucleotide phosphate | cytosol | - | k141_12_98 | -

Subsystem: Oxidative Phosphorylation